Organism: Bos taurus
Category: Metabolic
Propagated by homology from PW017330

Description:
A triglyceride (TG, triacylglycerol, TAG, or triacylglyceride) is an ester derived from glycerol and three fatty acids. Triglycerides are the main constituents of body fat in humans and other animals, as well as vegetable fat. They are also present in the blood to enable the bidirectional transference of adipose fat and blood glucose from the liver, and are a major component of human skin oils (Wikipedia). De novo biosynthesis of triglycerides is also known as the phosphatidic acid pathway, and it is mainly associated with the liver and adipose tissue. All membrane-localized enzymes are coloured dark green in the image. First, dihydroxyacetone phosphate (or glycerone phosphate) from glycolysis is used by the cytosolic enzyme glycerol-3-phosphate dehydrogenase [NAD(+)] to synthesize sn-glycerol 3-phosphate. Second, the mitochondrial outer membrane enzyme glycerol-3-phosphate acyltransferase esterifies an acyl-group to the sn-1 position of sn-glycerol 3-phosphate to form 1-acyl-sn-glycerol 3-phosphate (lysophosphatidic acid or LPA). The next three steps are localized to the endoplasmic reticulum membrane. The enzyme 1-acyl-sn-glycerol-3-phosphate acyltransferase converts LPA into phosphatidic acid (1,2-diacyl-sn-glycerol 3-phosphate) by esterifying an acyl-group to the sn-2 position of the glycerol backbone. Next, magnesium-dependent phosphatidate phosphatase catalyzes the conversion of phosphatidic acid into diacylglycerol. Last, the enzyme diacylglycerol O-acyltransferase synthesizes triacylglycerol from diacylglycerol and a fatty acyl-CoA.

Steps:
1. NADH + Dihydroxyacetone phosphate + Hydrogen Ion => NAD + Glycerol 3-phosphate; catalyst: Glycerol-3-phosphate dehydrogenase [NAD(+)], cytoplasmic (GPD1)
2. Tetradecanoyl-CoA + Glycerol 3-phosphate => Coenzyme A + LPA(14:0/0:0); catalyst: Dihydroxyacetone phosphate acyltransferase (GNPAT)
3. Transport: LPA(14:0/0:0) [Mitochondrial Outer Membrane] => LPA(14:0/0:0) [Endoplasmic Reticulum Membrane]
4. LPA(14:0/0:0) + cis-Vaccenoyl-CoA => Coenzyme A + PA(14:0/18:1(11Z)); catalyst: 1-acyl-sn-glycerol-3-phosphate acyltransferase alpha (AGPAT1)
5. Water + PA(14:0/18:1(11Z)) => DG(14:0/18:1(11Z)/0:0) + Phosphate; catalyst: Lipin 1 (LPIN1)
6. DG(14:0/18:1(11Z)/0:0) + Docosadienoyl-CoA => Coenzyme A + TG(14:0/18:1(11Z)/22:2(13Z,16Z)); catalyst: Diacylglycerol O-acyltransferase 1 (DGAT1)

Linked pathways:
Glycolysis via Dihydroxyacetone phosphate

Proteins:
Glycerol-3-phosphate dehydrogenase [NAD(+)], cytoplasmic (GPD1, Q5EA88); Dihydroxyacetone phosphate acyltransferase (GNPAT, A4IF87); Lipin 1 (LPIN1, E1BPE8); Diacylglycerol O-acyltransferase 1 (DGAT1, Q8MK44); 1-acyl-sn-glycerol-3-phosphate acyltransferase alpha (AGPAT1, Q95JH2)

Metabolites:
Coenzyme A; DG(14:0/18:1(11Z)/0:0); Dihydroxyacetone phosphate; Docosadienoyl-CoA; Glycerol 3-phosphate; Hydrogen Ion; LPA(14:0/0:0); NAD; NADH; PA(14:0/18:1(11Z)); Phosphate; TG(14:0/18:1(11Z)/22:2(13Z,16Z)); Tetradecanoyl-CoA; Water; cis-Vaccenoyl-CoA

References:
PMID 8944226

Pathway: De Novo Triacylglycerol Biosynthesis TG(14:0/18:1(11Z)/22:2(13Z,16Z)) (SMP0072827, PW073843)